One subsystem of AGORA2 Enterococcus faecium E1731, a genome-scale metabolic model of Enterococcus faecium E1731, version 2.01: 22 reactions and 16 genes.

1. Carbamoyl-Phosphate Synthase (Glutamine-Hydrolysing), EC 6.3.5.5
   2 ATP + L-glutamine + H2O + Bicarbonate -> 2 ADP + Carbamoyl phosphate + L-glutamate + 2 H+ + phosphate  (cytosol)
   Genes: 1138913.3.890_4.peg or 1138913.3.891_1.peg
   Rhea 18636; KEGG R00575; MetaNetX MNXR96485

2. aspartate carbamoyltransferase, EC 2.1.3.2
   L-aspartate + Carbamoyl phosphate -> N-Carbamoyl-L-aspartate + H+ + phosphate  (cytosol)
   Genes: 1138913.3.888_5.peg
   Rhea 20016; KEGG R01397; MetaNetX MNXR96080

3. Dihydroorotase, EC 3.5.2.3
   (S)-dihydroorotate + H2O <-> N-Carbamoyl-L-aspartate + H+  (cytosol)
   Genes: 1138913.3.889_6.peg
   Rhea 24299; KEGG R01993; MetaNetX MNXR97428

4. CTP Synthase (Glutamine), EC 6.3.4.2
   ATP + L-glutamine + H2O + UTP -> ADP + CTP + L-glutamate + 2 H+ + phosphate  (cytosol)
   Genes: 1138913.3.265_19.peg
   Rhea 26429; KEGG R00573; MetaNetX MNXR96945

5. Fumarate dependent DHORD, EC 1.3.98.1
   (S)-dihydroorotate + Fumarate -> Orotate + Succinate  (cytosol)
   Genes: 1138913.3.965_9.peg

6. Orotidine-5-phosphate pyrophosphate phosphoribosyltransferase, EC 2.4.2.10
   Orotate + 5-Phospho-alpha-D-ribose 1-diphosphate -> Orotidine 5-phosphate + Diphosphate  (cytosol)
   Genes: 1138913.3.895_13.peg
   MetaNetX MNXR69599

7. Orotidine-5-Phosphate Decarboxylase, EC 4.1.1.23
   H+ + Orotidine 5-phosphate -> CO2 + UMP  (cytosol)
   Genes: 1138913.3.894_14.peg
   Rhea 11599; KEGG R00965; MetaNetX MNXR102190

8. Uridine Kinase (ATP:Uridine), EC 2.7.1.213, 2.7.1.48
   ATP + Uridine -> ADP + H+ + UMP  (cytosol)
   Genes: OK3_RS14490
   KEGG R00964; MetaNetX MNXR105162

9. cytidine kinase (dCTP:Cytidine), EC 2.7.1.48
   Cytidine + dCTP -> CMP + dCDP + H+  (cytosol)
   Genes: OK3_RS14490
   MetaNetX MNXR73903

10. cytidine kinase (dUTP:Cytidine), EC 2.7.1.48
   Cytidine + dUTP -> CMP + dUDP + H+  (cytosol)
   Genes: OK3_RS14490
   MetaNetX MNXR73904

11. cytidine kinase (dATP:Cytidine), EC 2.7.1.48
   Cytidine + dATP -> CMP + dADP + H+  (cytosol)
   Genes: OK3_RS14490
   MetaNetX MNXR59265

12. cytidine kinase (dGTP:Cytidine), EC 2.7.1.48
   Cytidine + dGTP -> CMP + dGDP + H+  (cytosol)
   Genes: OK3_RS14490
   MetaNetX MNXR73843

13. cytidine kinase (dTTP:Cytidine), EC 2.7.1.48
   Cytidine + dTTP -> CMP + dTDP + H+  (cytosol)
   Genes: OK3_RS14490
   MetaNetX MNXR73844

14. uridine kinase (GTP:Uridine), EC 2.7.1.48
   GTP + Uridine -> GDP + H+ + UMP  (cytosol)
   Genes: OK3_RS14490
   KEGG R00968; MetaNetX MNXR105163

15. uridine kinase (ITP:Uridine), EC 2.7.1.48
   ITP(3-) + Uridine -> H+ + IDP(3-) + UMP  (cytosol)
   Genes: OK3_RS14490
   KEGG R00970; MetaNetX MNXR105164

16. uridine kinase (UTP:Uridine), EC 2.7.1.48
   Uridine + UTP -> H+ + UDP + UMP  (cytosol)
   Genes: OK3_RS14490
   MetaNetX MNXR73712

17. uridine kinase (dCTP:Uridine), EC 2.7.1.48
   dCTP + Uridine -> dCDP + H+ + UMP  (cytosol)
   Genes: OK3_RS14490
   MetaNetX MNXR73895

18. uridine kinase (dUTP:Uridine), EC 2.7.1.48
   dUTP + Uridine -> dUDP + H+ + UMP  (cytosol)
   Genes: OK3_RS14490
   MetaNetX MNXR73896

19. uridine kinase (dATP:Uridine), EC 2.7.1.48
   dATP + Uridine -> dADP + H+ + UMP  (cytosol)
   Genes: OK3_RS14490
   MetaNetX MNXR59266

20. uridine kinase (dGTP:Uridine), EC 2.7.1.48
   dGTP + Uridine -> dGDP + H+ + UMP  (cytosol)
   Genes: OK3_RS14490
   MetaNetX MNXR73814

21. uridine kinase (dTTP:Uridine), EC 2.7.1.48
   dTTP + Uridine -> dTDP + H+ + UMP  (cytosol)
   Genes: OK3_RS14490
   MetaNetX MNXR73845

22. yUMP synthetase, EC 4.2.1.70
   alpha-D-Ribose 5-phosphate + uracil <-> H2O + Pseudouridine 5-phosphate  (cytosol)
   Genes: ((OK3_RS14010 or OK3_RS14885) and OK3_RS12405) or (unknown gene and (OK3_RS20575 or OK3_RS14500) and OK3_RS10915 and OK3_RS09685 and unknown genes
   MetaNetX MNXR70083

Genes: 1138913.3.888_5.peg, 1138913.3.890_4.peg, 1138913.3.891_1.peg, 1138913.3.265_19.peg, 1138913.3.965_9.peg, 1138913.3.889_6.peg, 1138913.3.894_14.peg, 1138913.3.895_13.peg, OK3_RS14490, OK3_RS14010, OK3_RS14885, OK3_RS12405, OK3_RS20575, OK3_RS14500, OK3_RS10915, OK3_RS09685

Subsystem: Pyrimidine synthesis